Reactions with no subsystem in an organism or community that the file does not name (part 1 of 13)
Subsystem of C_albicans_GEM (SchSascha/MBD_GEMs), a genome-scale metabolic model of an organism or community that the file does not name. It holds 3086 reactions and 770 genes.

reaction | equation | compartment | EC | gene rule | PMID
FAD AMP-lyase (cyclic-FMN-forming) | FAD ⇌ AMP + riboflavin cyclic-4',5'-phosphate | cytosol | - | - | -
butanoate:NAD+ delta2-oxidoreductase | NADH + crotonate → NAD(+) + butyrate | cytosol | - | - | -
Butanoate:CoA ligase (AMP-forming) | ATP + CoA + butyrate → diphosphate + AMP + butyryl-CoA | cytosol | - | - | -
butanal:NADP+ oxidoreductase (CoA-acylating) | NADP(+) + CoA + butanal ⇌ NADPH + butyryl-CoA | cytosol | - | - | -
peroxisomal acyl-CoA thioesterase | H2O + butyryl-CoA → CoA + butyrate | cytosol | - | - | -
triacylglycerol lipase | H2O + tributyrin ⇌ butyrate + 1,2-dibutyrin | cytosol | - | CAALFM_C109590CA or CAALFM_CR09220CA or CAALFM_C702830CA or CAALFM_C703300CA or CAALFM_C702880CA or CAALFM_C604490WA or CAALFM_C109600CA or CAALFM_C601740CA | -
[ACP]acetyltransferase | butyryl-CoA + Acyl-carrier protein → CoA + Butyryl-[acp] | cytosol | - | CAALFM_C500190CA | -
butyryl-[acp]:NAD+ trans-2-oxidoreductase | NAD(+) + Butyryl-[acp] ⇌ NADH + But-2-enoyl-[acyl-carrier protein] | cytosol | - | CAALFM_C500190CA or CAALFM_CR04240CA | -
3-hydroxyacyl-thioester dehydratase (trans-but-2-enoyl-ACP) | (3R)-3-Hydroxybutanoyl-[acyl-carrier protein] ⇌ H2O + But-2-enoyl-[acyl-carrier protein] | cytosol | - | CAALFM_CR05790CA | -
enoyl-ACP reductase (butanoyl-ACP) | NADPH + But-2-enoyl-[acyl-carrier protein] → NADP(+) + Butyryl-[acp] | cytosol | - | - | -
ry5YCM606 | Malonyl-[acyl-carrier protein] + Butyryl-[acp] → CO2 + Acyl-carrier protein + 3-oxohexanoyl-[acp] | cytosol | - | - | -
Malonyl-CoA:[acyl-carrier-protein] S-malonyltransferase | malonyl-CoA + Acyl-carrier protein → CoA + Malonyl-[acyl-carrier protein] | cytosol | - | (CAALFM_C500190CA and CAALFM_C304830CA) or CAALFM_CR04240CA | -
Type II fatty acid synthase | 2 NADPH + 5 Acyl-[acp] + 2 Malonyl-[acyl-carrier protein] → 5 B00002 + 2 NADP(+) + 5 CO2 + 6 Acyl-carrier protein + Hexadecenoyl-[acp] | cytosol | - | CAALFM_C304830CA or CAALFM_CR00710CA | -
Triacylglycerol lipase | Acyl-carrier protein + 3 Triacylglycerol → 2 B00002 + 2 H2O + 3 Diacylglycerol + Acyl-[acp] | cytosol | - | CAALFM_C109590CA or CAALFM_CR09220CA or CAALFM_C702830CA or CAALFM_C703300CA or CAALFM_C702880CA or CAALFM_C604490WA or CAALFM_C109600CA or CAALFM_C601740CA | -
acyl-[acyl-carrier protein]:NADP+ oxidoreductase | NADP(+) + Acyl-[acp] → NADPH + trans-2,3-Dehydroacyl-[acyl-carrier protein] | cytosol | - | - | -
glycerol-3-phosphate acyltransferase | 2 B00002 + 2 H2O + 3 Glycerone phosphate + Acyl-[acp] → Acyl-carrier protein + 3 Acylglycerone phosphate | cytosol | - | CAALFM_C202890WA or CAALFM_C300820WA | -
1-Acyl-glycerone-3-phosphate:long-chain-alcohol O-3-phospho-2-oxopropanyltransferase | 4 Long-chain alcohol + Acylglycerone phosphate ⇌ 3 B00002 + 3 H2O + Long-chain acid anion + O-alkylglycerone phosphate | cytosol | - | - | -
2,3-dehydroacyl-CoA:2-acylglycerol O-acyltransferase | 2 B00002 + 2 H2O + 2,3-Dehydroacyl-CoA + 3 Monoacylglycerol ⇌ CoA + 3 1,2-Diacyl-sn-glycerol | cytosol | - | - | -
CTP:1,2-diacyl-sn-glycerol 3-phosphotransferase | CTP + 1,2-Diacyl-sn-glycerol ⇌ CDP + phosphatidate | cytosol | - | CAALFM_C200790CA | -
Adenylate kinase | AMP + CTP ⇌ ADP + CDP | cytosol | - | CAALFM_C100340WA or CAALFM_C601910WA | -
CDP phosphohydrolase | H2O + CDP → phosphate + CMP | cytosol | - | CAALFM_C406230CA | -
ATP:CDP phosphotransferase | ATP + CDP → ADP + CTP | cytosol | - | CAALFM_C502890WA | -
CTP:tRNA cytidylyltransferase | CTP + tRNA with a 3' cytidine ⇌ diphosphate + tRNA with a 3' CC | cytosol | - | - | -
ATP:tRNA adenylyltransferase | ATP + tRNA with a 3' CC ⇌ diphosphate + tRNA with a 3' CCA end | cytosol | - | - | -
CTP,CTP,ATP:tRNA cytidylyl,cytidylyl,adenylyltransferase | 5 H2O + 12 ATP + 2 CTP + 6 tRNA precursor ⇌ 6 B00002 + 15 diphosphate + 6 tRNA with a 3' CCA end | cytosol | - | - | -
1-(1-alkenyl)-sn-glycero-3-phosphoethanolamine aldehydohydrolase | B00002 + 2 H2O + 1-(1-Alkenyl)-sn-glycero-3-phosphoethanolamine ⇌ 2 aldehyde + sn-glycero-3-Phosphoethanolamine | cytosol | - | - | -
Aldehyde:NAD+ oxidoreductase | H2O + NAD(+) + aldehyde ⇌ NADH + Carboxylate | cytosol | - | CAALFM_C100410CA or CAALFM_C202970CA or CAALFM_C702010CA | -
plasmenylethanolamine 2-acylhydrolase | H2O + O-1-Alk-1-enyl-2-acyl-sn-glycero-3-phosphoethanolamine ⇌ Carboxylate + 1-(1-Alkenyl)-sn-glycero-3-phosphoethanolamine | cytosol | - | CAALFM_C300400CA | -
lysophospholipase | Carboxylate + sn-glycero-3-phosphocholine ⇌ H2O + 1-Lysolecithin | cytosol | - | CAALFM_C108230CA or CAALFM_C501570CA or CAALFM_C602000WA or CAALFM_CR09690CA or CAALFM_C201380WA or CAALFM_CR08300CA or CAALFM_C601990WA | -
2-Acyl-sn-glycero-3-phosphocholine acylhydrolase | H2O + 1-Lysolecithin → fatty acid + sn-glycero-3-phosphocholine | cytosol | - | CAALFM_C108230CA or CAALFM_C501570CA or CAALFM_C602000WA or CAALFM_CR09690CA or CAALFM_C201380WA or CAALFM_CR08300CA or CAALFM_C601990WA | -
2-lysophosphatidylcholine acylhydrolase | H2O + 1-acylglycerophosphocholine ⇌ Carboxylate + sn-glycero-3-phosphocholine | cytosol | - | CAALFM_C108230CA or CAALFM_C501570CA or CAALFM_C602000WA or CAALFM_CR09690CA or CAALFM_C201380WA or CAALFM_CR08300CA or CAALFM_C601990WA | -
Phosphatidylcholine 2-acylhydrolase | H2O + phosphatidylcholine ⇌ Carboxylate + 1-acylglycerophosphocholine | cytosol | - | CAALFM_C300400CA | -
Monocarboxylic acid amide amidohydrolase | H2O + Monocarboxylic acid amide ⇌ Carboxylate + NH3 | cytosol | - | CAALFM_C602660CA or CAALFM_C701670WA or CAALFM_C702920WA | -
Nitrile aminohydrolase | 2 H2O + nitrile ⇌ NH3 + Carboxylate | cytosol | - | - | -
Phosphatidylcholine 1-acylhydrolase | H2O + phosphatidylcholine ⇌ Carboxylate + 1-Lysolecithin | cytosol | - | - | -
3-Acylpyruvate acylhydrolase | H2O + 3-Acylpyruvate ⇌ pyruvate + Carboxylate | cytosol | - | - | -
plasmanylcholine 2-acylhydrolase | H2O + 1-Organyl-2-acyl-sn-glycero-3-phosphocholine ⇌ Carboxylate + 1-Alkyl-2-lyso-sn-glycero-3-phosphocholine | cytosol | - | CAALFM_C300400CA | -
Acyl-CoA:1-alkyl-sn-glycero-3-phosphocholine O-acyltransferase | acyl-CoA + 1-Alkyl-2-lyso-sn-glycero-3-phosphocholine ⇌ CoA + 1-Organyl-2-acyl-sn-glycero-3-phosphocholine | cytosol | - | - | -
diacylglycerol cholinephosphotransferase | CDP-choline + 1-Alkyl-2-acylglycerol ⇌ CMP + 1-Organyl-2-acyl-sn-glycero-3-phosphocholine | cytosol | - | - | -
(S)-2-Acetolactate pyruvate-lyase (carboxylating) | thiamin diphosphate + (2S)-2-hydroxy-2-methyl-3-oxobutanoate ⇌ pyruvate + 2-(alpha-Hydroxyethyl)thiamine diphosphate | cytosol | - | CAALFM_C302320WA | -
2-Acetolactate pyruvate-lyase (carboxylating) | pyruvate + 2-(alpha-Hydroxyethyl)thiamine diphosphate ⇌ thiamin diphosphate + 2-Acetolactate | cytosol | - | CAALFM_C302320WA | -
(S)-2-Acetolactate methylmutase | 2-Acetolactate → 3-hydroxy-3-methyl-2-oxobutanoate | cytosol | - | CAALFM_C600870CA | -
Dihydroxy-acid dehydratase | 3-hydroxy-3-methyl-2-oxobutanoate → H2O + (R)-3-methyl-2-oxobutanoate | cytosol | - | CAALFM_C505410CA | -
3-methyl-2-oxobutanoate:[dihydrolipoyllysine-residue (2-methylpropanoyl)transferase] lipoyllysine 2-oxidoreductase (decarboxylating, acceptor-2-methylpropanoylating) | Enzyme N6-(lipoyl)lysine + (R)-3-methyl-2-oxobutanoate ⇌ CO2 + [Dihydrolipoyllysine-residue (2-methylpropanoyl)transferase] S-(2-methylpropanoyl)dihydrolipoyllysine | cytosol | - | - | -
3-methyl-2-oxobutanoate dehydrogenase (2-methylpropanoyl-transferring) | 2-Methyl-1-hydroxypropyl-ThPP + Enzyme N6-(lipoyl)lysine ⇌ thiamin diphosphate + [Dihydrolipoyllysine-residue (2-methylpropanoyl)transferase] S-(2-methylpropanoyl)dihydrolipoyllysine | cytosol | - | - | -
oxoglutarate dehydrogenase (succinyl-transferring) | 2-oxoglutarate + thiamin diphosphate → CO2 + 3-Carboxy-1-hydroxypropyl-ThPP | cytosol | - | - | -
2-oxoglutarate dehydrogenase E1 component | Enzyme N6-(lipoyl)lysine + 3-Carboxy-1-hydroxypropyl-ThPP → thiamin diphosphate + [Dihydrolipoyllysine-residue succinyltransferase] S-succinyldihydrolipoyllysine | cytosol | - | CAALFM_C300880WA | -
2-oxoglutarate:[dihydrolipoyllysine-residue succinyltransferase]-lipoyllysine 2-oxidoreductase (decarboxylating, acceptor-succinylating) | CO2 + [Dihydrolipoyllysine-residue succinyltransferase] S-succinyldihydrolipoyllysine → 2-oxoglutarate + Enzyme N6-(lipoyl)lysine | cytosol | - | CAALFM_C300880WA | -
deacetoxycephalosporin C hydroxylase | CO2 + succinate + deacetylcephalosporin-C ⇌ oxygen + 2-oxoglutarate + deacetoxycephalosporin C | cytosol | - | - | -
putrescine:2-oxoglutarate aminotransferase | 2-oxoglutarate + putrescine ⇌ H2O + L-glutamate + 1-pyrroline | cytosol | - | - | -
L-glutamate:NAD+ oxidoreductase (deaminating) | H2O + NAD(+) + L-glutamate ⇌ NADH + 2-oxoglutarate + NH3 | cytosol | - | CAALFM_C207900WA | -
flavanone,2-oxoglutarate:oxygen oxidoreductase (3-hydroxylating) | oxygen + 2-oxoglutarate + naringenin → CO2 + succinate + (+)-dihydrokaempferol | cytosol | - | - | -
cis-3,4-leucopelargonidin:NADP+ 4-oxidoreductase | NADPH + (+)-dihydrokaempferol ⇌ NADP(+) + cis-3,4-Leucopelargonidin | cytosol | - | - | -
leucocyanidin,2-oxoglutarate:oxygen oxidoreductase | oxygen + 2-oxoglutarate + cis-3,4-Leucopelargonidin → H2O + CO2 + succinate + (+)-dihydrokaempferol | cytosol | - | - | -
dihydrokaempferol,NADPH:oxygen oxidoreductase | 2 NADPH + 2 oxygen + (+)-dihydrokaempferol → 2 H2O + 2 NADP(+) + dihydromyricetin | cytosol | - | - | -
dihydroflavonol,2-oxoglutarate:oxygen oxidoreductase | oxygen + 2-oxoglutarate + dihydromyricetin ⇌ H2O + CO2 + succinate + myricetin | cytosol | - | - | -
RXN1744MetaCyc | 6 glycolate ⇌ 4 H2O + 2 CO2 + acetate + 2 succinate | cytosol | - | - | -
ATP:acetate adenylyltransferase | ATP + acetate → diphosphate + 5'-Acetylphosphoadenosine | cytosol | - | CAALFM_C210350CA or CAALFM_C104290CA | -
acetyl adenylate:CoA acetyltransferase | CoA + 5'-Acetylphosphoadenosine → AMP + acetyl-CoA | cytosol | - | CAALFM_C210350CA or CAALFM_C104290CA | -
carboxybiotin-carboxyl-carrier-protein:acetyl-CoA carboxytransferase | acetyl-CoA + carboxybiotin-carboxyl-carrier protein → malonyl-CoA + Holo-[carboxylase] | cytosol | - | - | -
biotin-carboxyl-carrier-protein:carbon-dioxide ligase (ADP-forming) | H2O + ATP + CO2 + Holo-[carboxylase] → ADP + phosphate + carboxybiotin-carboxyl-carrier protein | cytosol | - | - | -
elongase I (3-oxopalmitoyl-CoA) | malonyl-CoA + myristoyl-CoA → CoA + CO2 + 3-oxopalmitoyl-CoA | cytosol | - | CAALFM_C305280CA or CAALFM_C112790CA or CAALFM_C203230CA | -
ry151YCM606 | 5 CoA + 11 3-oxopalmitoyl-CoA → 6 H2O + 4 acetyl-CoA + 12 trans-tetradec-2-enoyl-CoA | cytosol | - | - | -
acetyl-CoA C-acyltransferase | acetyl-CoA + propionyl-CoA ⇌ CoA + beta-ketovaleryl-CoA | cytosol | - | CAALFM_C200780WA or CAALFM_C301460CA or CAALFM_CR00150CA | -
3-oxoadipyl-CoA thiolase | CoA + 4-methyl-3-oxoadipyl-CoA ⇌ acetyl-CoA + methylsuccinyl-CoA | cytosol | - | - | -
acetyl-CoA:propanoyl-CoA 2-C-acetyltransferase; 2-methylacetoacetyl-CoA thiolase | CoA + 2-methylacetoacetyl-CoA ⇌ acetyl-CoA + propionyl-CoA | cytosol | - | CAALFM_C200780WA or CAALFM_C301460CA or CAALFM_CR00150CA | -
Acetyl-CoA:salutaridinol 7-O-acetyltransferase | acetyl-CoA + salutaridinol ⇌ CoA + 7-O-acetylsalutaridinol | cytosol | - | - | -
R04769KEGGR04769 | 7-O-acetylsalutaridinol ⇌ acetate + thebaine | cytosol | - | - | -
ketosteroid monooxygenase | NADPH + oxygen + 17alpha-Hydroxy-4-pregnene-3,20-dione ⇌ H2O + NADP(+) + acetate + androst-4-ene-3,17-dione | cytosol | - | - | -
R01308KEGGR01308 | NADH + acetate + 4-hydroxybenzoate ⇌ 2 H2O + NAD(+) + 4-coumarate | cytosol | - | - | -
phenylacrylic acid decarboxylase | 4-coumarate ⇌ CO2 + 4-vinylphenol | cytosol | - | CAALFM_C603620CA | -
4-vinylphenol reductase | NAD(+) + 4-ethylphenol ⇌ NADH + 4-vinylphenol | cytosol | - | - | -
3-hydroxyacyl-CoA dehydrogenase (3-oxohexadecanoyl-CoA) | NAD(+) + (s)-3-hydroxypalmitoyl-coa → NADH + 3-oxopalmitoyl-CoA | cytosol | - | - | -
myristoyl-CoA:acetylCoA C-myristoyltransferase | CoA + 3-oxopalmitoyl-CoA → acetyl-CoA + myristoyl-CoA | cytosol | - | CAALFM_C200780WA or CAALFM_C301460CA or CAALFM_CR00150CA | -
fatty-acyl-CoA synthase | 14 NADPH + acetyl-CoA + 7 malonyl-CoA → 7 H2O + 14 NADP(+) + 7 CoA + 7 CO2 + palmitoyl-CoA | cytosol | - | CAALFM_C500190CA and CAALFM_C304830CA | -
3,4-Dihydroxyphenylacetaldehyde:NADP+ oxidoreductase | H2O + NADP(+) + 3,4-dihydroxyphenylacetaldehyde → NADPH + 3,4-dihydroxyphenylacetate | cytosol | - | CAALFM_CR04870CA | -
L-allo-threonine dehydrogenase | NADP(+) + L-allothreonine ⇌ NADPH + L-2-amino-3-oxobutanoate | cytosol | - | CAALFM_C401510WA | -
Isocitrate:NADP+ oxidoreductase | NADP(+) + isocitrate ⇌ NADPH + Oxalosuccinate | cytosol | - | CAALFM_CR02360WA or CAALFM_C205890CA | -
oxalosuccinate carboxy-lyase (2-oxoglutarate-forming) | Oxalosuccinate → CO2 + 2-oxoglutarate | cytosol | - | CAALFM_CR02360WA or CAALFM_C205890CA | -
LL-2,6-diaminoheptanedioate:2-oxoglutarate aminotransferase | 2-oxoglutarate + L,L-diaminopimelate → H2O + L-glutamate + (S)-2,3,4,5-tetrahydrodipicolinate | cytosol | - | - | -
L-3-amino-isobutanoate:2-oxoglutarate aminotransferase | L-glutamate + (S)-Methylmalonate semialdehyde → 2-oxoglutarate + (S)-3-amino-2-methylpropanoate | cytosol | - | CAALFM_C203640WA or CAALFM_C204190CA | -
leucocyanidin,2-oxoglutarate:oxygen oxidoreductase | oxygen + 2-oxoglutarate + leucocyanidin ⇌ H2O + CO2 + succinate + cis-Dihydroquercetin | cytosol | - | - | -
isocitrate glyoxylate-lyase (succinate-forming) | D-threo-isocitrate ⇌ succinate + glyoxylate | cytosol | - | CAALFM_C104500WA | -
4-hydroxy-2-oxoglutarate glyoxylate-lyase (pyruvate-forming) | D-4-Hydroxy-2-oxoglutarate ⇌ pyruvate + glyoxylate | cytosol | - | - | -
Glycine:2-oxoglutarate aminotransferase | L-glutamate + glyoxylate → 2-oxoglutarate + glycine | cytosol | - | - | -
L-Cysteine:2-oxoglutarate aminotransferase | 2-oxoglutarate + L-cysteine ⇌ L-glutamate + 3-mercaptopyruvate | cytosol | - | CAALFM_C401200CA or CAALFM_CR07620WA | -
Glutamyl-tRNA synthetase | 7 ATP + 6 L-glutamate + 4 transfer RNA → 2 H2O + 8 diphosphate + AMP + 6 L-glutamyl-tRNA(Glu) | cytosol | - | CAALFM_C700620WA or CAALFM_CR03110WA | -
(5-glutamyl)-peptide:amino-acid 5-glutamyltransferase | H2O + R-S-Glutathione ⇌ L-glutamate + R-S-alanylglycine | cytosol | - | CAALFM_C100550WA or CAALFM_C403540CA | -
cytosol nonspecific dipeptidase | H2O + glycyl-L-glutamate ⇌ L-glutamate + glycine | cytosol | - | - | -
N2-succinyl-L-ornithine:2-oxoglutarate 5-aminotransferase | 2-oxoglutarate + N2-succinyl-L-ornithine ⇌ L-glutamate + N2-succinyl-L-glutamate 5-semialdehyde | cytosol | - | - | -
ATP:L-glutamate 5-phosphotransferase | ATP + L-glutamate → ADP + L-Glutamyl 5-phosphate | cytosol | - | CAALFM_CR10580WA | -
L-glutamate-5-semialdehyde:NADP+ 5-oxidoreductase (phosphorylating) | NADPH + L-Glutamyl 5-phosphate → NADP(+) + phosphate + L-Glutamate 5-semialdehyde | cytosol | - | CAALFM_C307220CA | -
L-glutamate gamma-semialdehyde:NAD+ oxidoreductase | H2O + NAD(+) + L-Glutamate 5-semialdehyde → NADH + L-glutamate | cytosol | - | CAALFM_C504880CA | -
UDP-4-amino-4-deoxy-L-arabinose aminotransferase | L-glutamate + UDP-beta-L-threo-pentapyranos-4-ulose ⇌ 2-oxoglutarate + UDP-4-amino-4-deoxy-beta-L-arabinopyranose | cytosol | - | - | -
flavanone,2-oxoglutarate:oxygen oxidoreductase (3-hydroxylating) | oxygen + 2-oxoglutarate + liquiritigenin → CO2 + succinate + 3,7,4'-Trihydroxyflavanone | cytosol | - | - | -
5-deoxyleucopelargonidin:NADP+ 4-oxidoreductase | NADPH + 3,7,4'-Trihydroxyflavanone → NADP(+) + 5-Deoxyleucopelargonidin | cytosol | - | - | -
beta-D-Glucose:NADP+ 1-oxoreductase | NADP(+) + beta-D-glucose → NADPH + D-glucono-1,5-lactone | cytosol | - | - | -
morphine:NAD(P)+ 6-oxidoreductase | NADP(+) + morphine ⇌ NADPH + morphinone | cytosol | - | - | -
Oripavine,2-oxoglutarate:oxygen oxidoreductase (6-O-demethylating) | oxygen + 2-oxoglutarate + oripavine ⇌ CO2 + succinate + formaldehyde + morphinone | cytosol | - | - | -
Methanethiol:oxygen oxidoreductase | H2O + oxygen + methanethiol ⇌ H2O2 + formaldehyde + H2S | cytosol | - | - | -
R07972KEGGR07972 | NADPH + oxygen + caffeine ⇌ H2O + NADP(+) + formaldehyde + theophylline | cytosol | - | - | -
dichloromethane chloride-lyase (adding H2O; chloride-hydrolysing; formaldehyde-forming) | H2O + dichloromethane ⇌ formaldehyde + 2 chloride | cytosol | - | - | -
S-adenosyl-L-methionine:chloride adenosyltransferase | S-adenosyl-L-methionine + chloride ⇌ L-methionine + 5'-deoxy-5'-chloroadenosine | cytosol | - | - | -
chloro-purine nucleoside phosphorylase | phosphate + 5'-deoxy-5'-chloroadenosine ⇌ adenine + 5-chloro-5-deoxyribose 1-phosphate | cytosol | - | CAALFM_C303180CA | -
Deoxyadenosine:orthophosphate ribosyltransferase | adenine + 2-Deoxy-D-ribose 1-phosphate → phosphate + 2'-deoxyadenosine | cytosol | - | CAALFM_C303180CA | -
Deoxyadenosine aminohydrolase | H2O + 2'-deoxyadenosine → NH3 + 2'-deoxyinosine | cytosol | - | CAALFM_C206970WA | -
adenosine:phosphate alpha-D-ribosyltransferase | phosphate + adenosine ⇌ adenine + alpha-D-ribose 1-phosphate | cytosol | - | CAALFM_C303180CA | -
Deoxyadenosine:orthophosphate ribosyltransferase | adenine + 2'-deoxy-alpha-D-ribose 1-phosphate → phosphate + 2'-deoxyadenosine | cytosol | - | CAALFM_C303180CA | -
AMP phosphorylase | phosphate + AMP ⇌ adenine + alpha-D-ribose 1,5-bisphosphate | cytosol | - | - | -
Adenine aminohydrolase | H2O + adenine → hypoxanthine + NH3 | cytosol | - | CAALFM_C206970WA | -
Deoxyinosine:orthophosphate ribosyltransferase | hypoxanthine + 2-Deoxy-D-ribose 1-phosphate → phosphate + 2'-deoxyinosine | cytosol | - | CAALFM_C303180CA | -
IMP:diphosphate phospho-D-ribosyltransferase | 5-phospho-alpha-D-ribose 1-diphosphate + hypoxanthine → diphosphate + IMP | cytosol | - | CAALFM_C202740CA | -
IMP:L-aspartate ligase (GDP-forming) | GTP + L-aspartate + IMP → phosphate + GDP + N6-(1,2-Dicarboxyethyl)-AMP | cytosol | - | CAALFM_C109640WA | -
N6-(1,2-dicarboxyethyl)AMP AMP-lyase (fumarate-forming) | N6-(1,2-Dicarboxyethyl)-AMP ⇌ AMP + fumarate | cytosol | - | CAALFM_CR06150CA | -
argininosuccinate lyase | canavaninosuccinate ⇌ fumarate + L-canavanine | cytosol | - | CAALFM_C703570WA | -
2-(Nomega-L-arginino)succinate arginine-lyase (fumarate-forming) | N-(L-Arginino)succinate ⇌ L-arginine + fumarate | cytosol | - | CAALFM_C703570WA | -
L-Arginine:oxygen 2-oxidoreductase (decarboxylating) | oxygen + L-arginine → H2O + CO2 + 4-guanidinobutanamide | cytosol | - | - | -
4-Guanidinobutanamide amidohydrolase | H2O + 4-guanidinobutanamide → 4-guanidinobutanoate + NH3 | cytosol | - | CAALFM_C602660CA or CAALFM_C701670WA or CAALFM_C702920WA | -
guanidinobutyrase | 4-guanidinobutanoate + H2O → urea + gamma-aminobutyrate | cytosol | - | - | -
alpha-Aminobutyryl histidine hydrolase | H2O + gamma-Aminobutyryl histidine ⇌ L-histidine + gamma-aminobutyrate | cytosol | - | - | -
4-aminobutanoate:glyoxylate aminotransferase | glyoxylate + gamma-aminobutyrate ⇌ glycine + succinate semialdehyde | cytosol | - | - | -
bacillibactin synthase | 6 ATP + 3 glycine + 3 L-threonine + 3 2,3-dihydroxybenzoate ⇌ 3 H2O + 6 diphosphate + 6 AMP + bacillibactin | cytosol | - | - | -
glycine:oxygen oxidoreductase (deaminating); Aminoacetic acid:oxygen oxidoreductase (deaminating) | H2O + oxygen + glycine → H2O2 + glyoxylate + NH3 | cytosol | - | CAALFM_C103670CA | -
Transaminases (aminotransferases) | glyoxylate + L-asparagine ⇌ glycine + 2-oxosuccinamate | cytosol | - | - | -
glycine synthase; glycine cleavage system | NAD(+) + glycine + tetrahydrofolate → NADH + CO2 + 5,10-methylenetetrahydrofolate + NH3 | cytosol | - | CAALFM_CR07400CA and CAALFM_C108400CA and CAALFM_C602500CA and CAALFM_C113680CA | -
5,10-methylenetetrahydrofolate:deoxycytidylate 5-hydroxymethyltransferase | H2O + 5,10-methylenetetrahydrofolate + dCMP → tetrahydrofolate + 2'-deoxy-5-hydroxymethylcytidine-5'-phosphate | cytosol | - | - | -
ATP:5-hydroxymethyldeoxycytidylate phosphotransferase | ADP + 2'-Deoxy-5-hydroxymethylcytidine-5'-diphosphate ⇌ ATP + 2'-deoxy-5-hydroxymethylcytidine-5'-phosphate | cytosol | - | - | -
10-Formyltetrahydrofolate:5'-phosphoribosyl-5-amino-4-imidazolecarboxamide formyltransferase | 10-Formyltetrahydrofolate + 5-amino-1-(5-phospho-D-ribosyl)imidazole-4-carboxamide ⇌ tetrahydrofolate + 5-formamido-1-(5-phospho-D-ribosyl)imidazole-4-carboxamide | cytosol | - | CAALFM_CR04090CA | -
IMP 1,2-hydrolase (decyclizing) | 5-formamido-1-(5-phospho-D-ribosyl)imidazole-4-carboxamide ⇌ H2O + IMP | cytosol | - | - | -
inosine 5'-monophosphate phosphohydrolase | H2O + IMP → phosphate + inosine | cytosol | - | CAALFM_C101650WA or CAALFM_C107430WA | -
inosine:phosphate alpha-D-ribosyltransferase | phosphate + inosine ⇌ hypoxanthine + alpha-D-ribose 1-phosphate | cytosol | - | CAALFM_C303180CA | -
Deoxyinosine:orthophosphate ribosyltransferase | hypoxanthine + 2'-deoxy-alpha-D-ribose 1-phosphate → phosphate + 2'-deoxyinosine | cytosol | - | CAALFM_C303180CA | -
S-methyl-5-thioadenosine phosphorylase | hypoxanthine + 2-deoxyribose 1-phosphate → phosphate + 2'-deoxyinosine | cytosol | - | CAALFM_C303180CA | -
Inosine ribohydrolase | H2O + inosine ⇌ D-ribose + hypoxanthine | cytosol | - | - | -
hypoxanthine:NAD+ oxidoreductase | H2O + NAD(+) + hypoxanthine → NADH + xanthine | cytosol | - | - | -
XMP:pyrophosphate phosphoribosyltransferase | 5-phospho-alpha-D-ribose 1-diphosphate + xanthine → diphosphate + Xanthosine 5'-phosphate | cytosol | - | CAALFM_C202740CA | -
xanthosine 5'-phosphate phosphohydrolase | H2O + Xanthosine 5'-phosphate → phosphate + xanthosine | cytosol | - | CAALFM_C107430WA | -
Xanthosine ribohydrolase | H2O + xanthosine → D-ribose + xanthine | cytosol | - | - | -
D-ribose aldose-ketose-isomerase | D-ribose ⇌ D-ribulose | cytosol | - | - | -
D-arabinitol:NAD+ 2-oxidoreductase (D-ribulose-forming) | NADH + D-ribulose → NAD(+) + D-arabinitol | cytosol | - | CAALFM_C600150WA | -
1D-chiro-inositol:NAD+ oxidoreductase | NAD(+) + D-chiro-Inositol ⇌ NADH + 1-Keto-D-chiro-inositol | cytosol | - | - | -
2,4,6/3,5-pentahydroxycyclohexanone 2-isomerase | 1-Keto-D-chiro-inositol ⇌ 2,4,6/3,5-pentahydroxycyclohexanone | cytosol | - | - | -
myo-Inositol:NAD+ 2-oxidoreductase | NAD(+) + myo-inositol ⇌ NADH + 2,4,6/3,5-pentahydroxycyclohexanone | cytosol | - | - | -
2-oxoisovalerate dehydrogenase complex | NAD(+) + CoA + (S)-3-methyl-2-oxopentanoate → NADH + CO2 + 2-methylbutanoyl-CoA | cytosol | - | CAALFM_CR07400CA | -
3beta,7alpha-dihydroxy-5-cholestenoate:NAD+ 3-oxidoreductase | NAD(+) + 3beta,7alpha-Dihydroxy-5-cholesten-26-oic acid ⇌ NADH + 7alpha-Hydroxy-3-oxo-4-cholestenoate | cytosol | - | - | -
orcinol,NADH:oxygen oxidoreductase (2-hydroxylating) | NADH + oxygen + orcinol ⇌ H2O + NAD(+) + 2,3,5-trihydroxytoluene | cytosol | - | - | -
L-erythro-4-Hydroxyglutamate:NAD+ oxidoreductase | H2O + NAD(+) + L-4-hydroxyglutamic semialdehyde ⇌ NADH + erythro-4-hydroxy-L-glutamic acid | cytosol | - | CAALFM_C504880CA | -
L-erythro-4-hydroxyglutamate:2-oxoglutarate aminotransferase | 2-oxoglutarate + erythro-4-hydroxy-L-glutamic acid ⇌ L-glutamate + D-4-Hydroxy-2-oxoglutarate | cytosol | - | CAALFM_C401200CA or CAALFM_CR07620WA | -
L-Isoleucine:2-oxoglutarate aminotransferase | 2-oxoglutarate + L-isoleucine ⇌ L-glutamate + (S)-3-methyl-2-oxopentanoate | cytosol | - | CAALFM_C305590CA or CAALFM_C204230WA | -
L-histidine:2-oxoglutarate aminotransferase | 2-oxoglutarate + L-histidine ⇌ L-glutamate + imidazole-pyruvate | cytosol | - | - | -
cytosol nonspecific dipeptidase | H2O + L-Ala-L-Glu ⇌ L-glutamate + L-alanine | cytosol | - | - | -
D-alanine:2-oxo acid aminotransferase | pyruvate + D-Amino acid ⇌ L-alanine + 2-Oxo acid | cytosol | - | - | -
Alanyl-tRNA synthetase | ATP + transfer RNA + L-alanine → diphosphate + AMP + L-Alanyl-tRNA | cytosol | - | CAALFM_C603720WA | -
UDP-N-acetylmuramoyl-L-alanyl-D-glutamyl-6-carboxy-L-lysyl-D-alanyl-D-alanine carboxypeptidase | H2O + UDP-N-acetylmuramoyl-L-alanyl-D-glutamyl-6-carboxy-L-lysyl-D-alanyl-D-alanine ⇌ L-alanine + UDP-N-acetylmuramoyl-L-alanyl-D-gamma-glutamyl-meso-2,6-diaminoheptanedioate-D-alanine | cytosol | - | - | -
6-Carboxyhexanoyl-CoA:L-alanine C-carboxyhexanoyltransferase (decarboxylating) | L-alanine + pimeloyl-CoA → CoA + CO2 + 8-amino-7-oxononanoate | cytosol | - | - | -
pimeloyl-[acyl-carrier protein]:L-alanine C-pimeloyltransferase (decarboxylating) | L-alanine + Pimeloyl-[acp] ⇌ CO2 + Acyl-carrier protein + 8-amino-7-oxononanoate | cytosol | - | - | -
(3R)-3-hydroxymyristoyl-[acyl-carrier protein]:UDP-3-O-[(3R)-3-hydroxymyristoyl]-alpha-D-glucosamine N-acetyltransferase | Acyl-carrier protein + UDP-2,3-bis[O-(3R)-3-hydroxymyristoyl]-alpha-D-glucosamine → (3R)-3-Hydroxytetradecanoyl-[acyl-carrier protein] + UDP-3-O-(3-hydroxymyristoyl)-alpha-D-glucosamine | cytosol | - | - | -
(3R)-3-Hydroxytetradecanoyl-[acyl-carrier-protein]:NADP+ oxidoreductase | NADPH + 3-Oxotetradecanoyl-[acp] ⇌ NADP(+) + (3R)-3-Hydroxytetradecanoyl-[acyl-carrier protein] | cytosol | - | (CAALFM_C500190CA and CAALFM_C304830CA) or CAALFM_CR04240CA or CAALFM_CR00710CA | -
(3R)-3-Hydroxypalmitoyl-[acyl-carrier-protein] hydro-lyase | (3R)-3-Hydroxytetradecanoyl-[acyl-carrier protein] ⇌ H2O + trans-Tetradec-2-enoyl-[acp] | cytosol | - | (CAALFM_C500190CA and CAALFM_C304830CA) or CAALFM_CR04240CA | -
tetradecanoyl-[acp]:NADP+ trans-2-oxidoreductase | NADPH + trans-Tetradec-2-enoyl-[acp] → NADP(+) + Tetradecanoyl-[acp] | cytosol | - | CAALFM_C500190CA and CAALFM_C304830CA | -
aflatoxin B1: monooxygenase | NADPH + oxygen + aflatoxin B1 ⇌ H2O + NADP(+) + Aflatoxin Q1 | cytosol | - | (CAALFM_C103550CA and CAALFM_C501290CA) or (CAALFM_CR04630CA and CAALFM_CR04640WA) | -
ent-kaur-16-ene,[reduced NADPH---hemoprotein reductase]:oxygen oxidoreductase (hydroxylating) | 3 NADPH + 3 oxygen + ent-kaurene ⇌ 4 H2O + 3 NADP(+) + ent-kaur-16-en-19-oate | cytosol | - | - | -
ent-kaur-16-en-19-oate,[reduced NADPH---hemoprotein reductase]:oxygen oxidoreductase (hydroxylating) | 3 NADPH + 3 oxygen + ent-kaur-16-en-19-oate ⇌ 4 H2O + 3 NADP(+) + gibberellin A12 | cytosol | - | - | -
(gibberellin-44),2-oxoglutarate:oxygen oxidoreductase | oxygen + 2-oxoglutarate + gibberellin A12 ⇌ CO2 + succinate + GA15 (open lactone form) | cytosol | - | - | -
(gibberellin-44),2-oxoglutarate:oxygen oxidoreductase | oxygen + 2-oxoglutarate + GA15 (open lactone form) ⇌ H2O + CO2 + succinate + GA24 | cytosol | - | - | -
(gibberellin-44),2-oxoglutarate:oxygen oxidoreductase | H2O + GA24 ⇌ CO2 + gibberellin A9 | cytosol | - | - | -
(gibberellin-20),2-oxoglutarate:oxygen oxidoreductase (3beta-hydroxylating) | oxygen + 2-oxoglutarate + gibberellin A9 → CO2 + succinate + gibberellin A4 | cytosol | - | - | -
gibberellin A4  hydroxylase | NADPH + oxygen + gibberellin A4 ⇌ H2O + NADP(+) + gibberellin A1 | cytosol | - | - | -
(Gibberellin-1),2-oxoglutarate:oxygen oxidoreductase (2beta-hydroxylating) | oxygen + 2-oxoglutarate + gibberellin A1 → CO2 + succinate + gibberellin A8 | cytosol | - | - | -
(gibberellin-1),2-oxoglutarate:oxygen oxidoreductase (2beta-hydroxylating) | gibberellin A8 → GA8-catabolite | cytosol | - | - | -
O4-succinyl-L-homoserine:L-selenocysteine Se-(3-amino-3-carboxypropyl)transferase; O-succinyl-L-homoserine succinate-lyase (adding selenocysteine) | O-succinyl-L-homoserine + selenocysteine ⇌ succinate + L-selenocystathionine | cytosol | - | CAALFM_C103760CA or CAALFM_CR09010CA | -
O-phosphorylhomoserine:selenocysteine Se-(3-amino-3-carboxypropyl)transferase; O-phosphorylhomoserine phosphate-lyase (adding selenocysteine) | selenocysteine + O-Phosphorylhomoserine ⇌ phosphate + L-selenocystathionine | cytosol | - | CAALFM_C103760CA or CAALFM_CR09010CA | -
Selenocystathionine Lysteine-lyase (deaminating) | H2O + L-selenocystathionine ⇌ 2-oxobutanoate + NH3 + selenocysteine | cytosol | - | CAALFM_CR08340WA | -
Transaminases (aminotransferases) | H2O + 2-aminobutyrate ⇌ 2-oxobutanoate + NH3 | cytosol | - | - | -
Selenomethionine methanethiol-lyase (deaminating) | H2O + selenomethionine ⇌ 2-oxobutanoate + NH3 + Methaneselenol | cytosol | - | CAALFM_CR08340WA | -
methaneselenol:NADP+ oxidoreductase | 2 NADPH + Methylselenic acid ⇌ 2 H2O + 2 NADP(+) + Methaneselenol | cytosol | - | CAALFM_C502710WA | -
S-adenosyl-L-methionine:hydrogen-selenide Se-methyltransferase | S-adenosyl-L-methionine + hydrogen selenide ⇌ S-adenosyl-L-homocysteine + Methaneselenol | cytosol | - | CAALFM_C102190WA or CAALFM_C208480WA or CAALFM_C500680WA or CAALFM_C205080CA or CAALFM_C503250WA or CAALFM_C404500CA or CAALFM_C113730CA or CAALFM_C205520WA or CAALFM_C500950CA or CAALFM_CR03760WA or CAALFM_C604160CA | -
S-adenosyl-L-methionine:3,4-dihydroxy-trans-cinnamate 3-O-methyltransferase | S-adenosyl-L-methionine + 5-hydroxy-coniferaldehyde ⇌ S-adenosyl-L-homocysteine + sinapaldehyde | cytosol | - | - | -
S-adenosyl-L-methionine:2-methoxy-6-all-trans-polyprenyl-1,4-benzoquinol 5-C-methyltransferase | S-adenosyl-L-methionine + 2-Methoxy-6-all-trans-polyprenyl-1,4-benzoquinol ⇌ S-adenosyl-L-homocysteine + 6-Methoxy-3-methyl-2-all-trans-polyprenyl-1,4-benzoquinol | cytosol | - | CAALFM_C205470WA | -
S-adenosylmethionine:2-demethylmenaquinol-7 methyltransferase | S-adenosyl-L-methionine + demethylmenaquinol-7 ⇌ S-adenosyl-L-homocysteine + menaquinol-7 | cytosol | - | - | -
RXN9451MetaCyc | S-adenosyl-L-methionine + N-acetyl-N6,O-didemethylpuromycin ⇌ S-adenosyl-L-homocysteine + N-acetyl-O-demethylpuromycin | cytosol | - | - | -
S-Adenosyl-L-methionine:6-demethylsterigmatocystin 6-O-methyltransferase | S-adenosyl-L-methionine + 6-demethylsterigmatocystin ⇌ S-adenosyl-L-homocysteine + sterigmatocystin | cytosol | - | - | -
S-Adenosyl-L-methionine:mRNA (2'-O-methyladenosine-N6-)-methyltransferase | S-adenosyl-L-methionine + m7G(5')pppAm ⇌ S-adenosyl-L-homocysteine + m7G(5')pppm6Am | cytosol | - | - | -
S-adenosyl-L-methionine:mRNA (guanine-N7-)-methyltransferase | S-adenosyl-L-methionine + G(5')pppPur-mRNA ⇌ S-adenosyl-L-homocysteine + m7G(5')pppR-RNA | cytosol | - | CAALFM_C307710WA | -
polyprenyldihydroxybenzoate methyltransferase | S-adenosyl-L-methionine + 3,4-dihydroxy-5-all-trans-heptaprenylbenzoate ⇌ S-adenosyl-L-homocysteine + 3-methoxy-4-hydroxy-5-all-trans-heptaprenylbenzoate | cytosol | - | CAALFM_C601840CA | -
triterpene methyltransferase | S-adenosyl-L-methionine + 3-Methyl-1,2-didehydro-2,3-dihydrobotryococcene ⇌ S-adenosyl-L-homocysteine + 3,20-Dimethyl-1,2,21,22-tetradehydro-2,3,20,21-tetrahydrobotryococcene | cytosol | - | - | -
S-adenosyl-L-methionine:precorrin-1 C-methyltransferase | S-adenosyl-L-methionine + precorrin-1 ⇌ S-adenosyl-L-homocysteine + precorrin-2 | cytosol | - | CAALFM_C202940WA | -
S-Adenosyl-L-methionine:catechol O-methyltransferase | S-adenosyl-L-homocysteine + normetanephrine → S-adenosyl-L-methionine + (R)-noradrenaline | cytosol | - | CAALFM_C704280CA | -
S-adenosyl-L-methionine:uroporphyrin-III C-methyltransferase | 2 S-adenosyl-L-methionine + uroporphyrinogen III → 2 S-adenosyl-L-homocysteine + precorrin-2 | cytosol | - | CAALFM_C202940WA | -
S-adenosyl-L-methionine:malonyl-[acyl-carrier protein] O-methyltransferase | S-adenosyl-L-methionine + Malonyl-[acyl-carrier protein] ⇌ S-adenosyl-L-homocysteine + Malonyl-[acp] methyl ester | cytosol | - | - | -
S-Adenosyl-L-methionine:protein-C-terminal-S-farnesyl-L-cysteine O-methyltransferase | S-adenosyl-L-methionine + Protein C-terminal S-farnesyl-L-cysteine ⇌ S-adenosyl-L-homocysteine + Protein C-terminal S-farnesyl-L-cysteine methyl ester | cytosol | - | CAALFM_C601120CA or CAALFM_C601130WA | -
demethylmenaquinone methyltransferase | S-adenosyl-L-methionine + demethylmenaquinol-8 ⇌ S-adenosyl-L-homocysteine + menaquinol-8 | cytosol | - | - | -
2-methoxy-6-polyprenyl-1,4-benzoquinol methylase | S-adenosyl-L-methionine + 2-methoxy-6-all trans-nonaprenyl-2-methoxy-1,4-benzoquinol ⇌ S-adenosyl-L-homocysteine + 6-methoxy-3-methyl-2-all-trans-nonaprenyl-1,4-benzoquinol | cytosol | - | CAALFM_C205470WA | -
S-adenosyl-L-methionine:demethylspheroidene O-methyltransferase | S-adenosyl-L-methionine + 3,4-didehydrorhodopin ⇌ S-adenosyl-L-homocysteine + anhydrorhodovibrin | cytosol | - | - | -
2-methyl-6-phytyl-1,4-benzoquinone methyltransferase | S-adenosyl-L-methionine + 2-methyl-6-phytyl-1,4-benzoquinol ⇌ S-adenosyl-L-homocysteine + 2,3-dimethyl-6-phytyl-1,4-benzoquinol | cytosol | - | - | -
S-Adenosyl-L-methionine:catechol O-methyltransferase | S-adenosyl-L-homocysteine + 3-methoxy-4-hydroxyphenylglycol → S-adenosyl-L-methionine + 3,4-dihydroxyphenylglycol | cytosol | - | CAALFM_C704280CA | -
S-Adenosyl-L-methionine:L-homocysteine S-methyltransferase | S-adenosyl-L-methionine + L-homocysteine → S-adenosyl-L-homocysteine + L-methionine | cytosol | - | CAALFM_C108410CA | -
S-Adenosyl-L-methionine:cytochrome-c-L-lysine N6-methyltransferase | S-adenosyl-L-methionine + Cytochrome c L-lysine ⇌ S-adenosyl-L-homocysteine + Cytochrome c N6-methyl-L-lysine | cytosol | - | CAALFM_CR10360CA | -
demethylmenaquinone methyltransferase | S-adenosyl-L-methionine + demethylmenaquinol-10 ⇌ S-adenosyl-L-homocysteine + menaquinol-10 | cytosol | - | - | -
decaprenyldihydroxybenzoate methyltransferase | S-adenosyl-L-methionine + 3,4-dihydroxy-5-all-trans-decaprenylbenzoate ⇌ S-adenosyl-L-homocysteine + 3-methoxy-4-hydroxy-5-all-trans-decaprenylbenzoate | cytosol | - | CAALFM_C601840CA | -
S-Adenosyl-L-methionine:DNA-cytosine N-methyltransferase | S-adenosyl-L-methionine + Cytosine (in DNA) ⇌ S-adenosyl-L-homocysteine + DNA N4-methylcytosine | cytosol | - | - | -
R08410KEGGR08410 | 2 S-adenosyl-L-methionine + xanthine ⇌ 2 S-adenosyl-L-homocysteine + theophylline | cytosol | - | - | -
S-adenosyl-L-methionine:5-(N7-methyl 5-triphosphoguanosine)-(purine-ribonucleotide)-[mRNA] 2-O-methyltransferase | S-adenosyl-L-methionine + m7G(5')pppR-RNA ⇌ S-adenosyl-L-homocysteine + m7G(5')pppRm-RNA (mRNA containing a 2'-O-methylpurine cap) | cytosol | - | - | -
S-adenosyl-L-methionine:caffeoyl-CoA 3-O-methyltransferase | S-adenosyl-L-methionine + 5-hydroxy-feruloyl-CoA ⇌ S-adenosyl-L-homocysteine + sinapoyl-CoA | cytosol | - | - | -
2-polyprenyl-6-hydroxyphenol methylase | S-adenosyl-L-methionine + 2-nonaprenyl-6-hydroxyphenol ⇌ S-adenosyl-L-homocysteine + 2-methoxy-6-(all-trans-nonaprenyl)phenol | cytosol | - | - | -
S-adenosylmethionine:2-demethylmenaquinol-9 methyltransferase | S-adenosyl-L-methionine + demethylmenaquinol-9 ⇌ S-adenosyl-L-homocysteine + menaquinol-9 | cytosol | - | - | -
S-Adenosyl-L-methionine:protein-L-isoaspartate O-methyltransferase | S-adenosyl-L-methionine + Protein L-isoaspartate ⇌ S-adenosyl-L-homocysteine + Protein L-isoaspartate alpha-methyl ester | cytosol | - | - | -
botryococcene C-methyltransferase | S-adenosyl-L-methionine + 20-Methyl-21,22-didehydro-20,21-dihydrobotryococcene ⇌ S-adenosyl-L-homocysteine + 3,20-Dimethyl-1,2,21,22-tetradehydro-2,3,20,21-tetrahydrobotryococcene | cytosol | - | - | -
S-adenosyl-L-methionine:arsenite As-methyltransferase | S-adenosyl-L-methionine + arsenite ⇌ S-adenosyl-L-homocysteine + methylarsonate | cytosol | - | - | -
S-adenosyl-L-methionine:carnosine N-methyltransferase | S-adenosyl-L-homocysteine + anserine → S-adenosyl-L-methionine + carnosine | cytosol | - | CAALFM_CR08040WA | -
S-adenosyl-L-methionine carboxy-lyase [S-adenosyl 3-(methylsulfanyl)propylamine-forming] | S-adenosyl-L-methionine → CO2 + S-adenosylmethioninamine | cytosol | - | CAALFM_C500700CA | -
S-adenosylmethioninamine:cadaverine 3-aminopropyltransferase | S-adenosylmethioninamine + cadaverine ⇌ 5'-S-methyl-5'-thioadenosine + aminopropylcadaverine | cytosol | - | CAALFM_C206960WA | -
glutathione:aminopropylcadaverine ligase (ADP-forming) | ATP + glutathione + aminopropylcadaverine ⇌ ADP + phosphate + Glutathionylaminopropylcadaverine | cytosol | - | - | -
glutathione:glutathionylaminopropylcadaverine amidase | H2O + Homotrypanothione ⇌ glutathione + Glutathionylaminopropylcadaverine | cytosol | - | CAALFM_C201330CA or CAALFM_C109050WA or CAALFM_C501340WA or CAALFM_CR01800CA or CAALFM_C102740CA | -
2-bromoacetaldehyde:glutathione S-(formylmethyl)transferase | glutathione + 2-Bromoacetaldehyde ⇌ hydrogen bromide + S-(Formylmethyl)glutathione | cytosol | - | CAALFM_C204710CA or CAALFM_C303580CA or CAALFM_C303600CA or CAALFM_C303720WA or CAALFM_C305630WA or CAALFM_C402990CA or CAALFM_C406900WA or CAALFM_CR06460WA | -
1,2-dibromoethane:glutathione ethylenetransferase (episulfonium-forming) | glutathione + 1,2-dibromoethane ⇌ 2 hydrogen bromide + Glutathione episulfonium ion | cytosol | - | CAALFM_C204710CA or CAALFM_C303580CA or CAALFM_C303600CA or CAALFM_C303720WA or CAALFM_C305630WA or CAALFM_C402990CA or CAALFM_C406900WA or CAALFM_CR06460WA | -
glutathione:glutathionylspermine ligase (ADP-forming) | ATP + glutathione + Glutathionylspermine ⇌ ADP + phosphate + Bis(glutathionyl)spermine | cytosol | - | - | -
bis(glutathionyl)spermine:NADP+ oxidoreductase | NADP(+) + Bis(glutathionyl)spermine ⇌ NADPH + Bis(glutathionyl)spermine disulfide | cytosol | - | - | -
S-(2-Hydroxyacyl)glutathione hydrolase | H2O + S-(2-hydroxyacyl)glutathione ⇌ glutathione + 2-Hydroxy carboxylate | cytosol | - | CAALFM_C209260CA | -
(R)-S-Lactoylglutathione methylglyoxal-lyase (isomerizing) | glutathione + methylglyoxal → (R)-S-lactoylglutathione | cytosol | - | CAALFM_C100500CA | -
(R)-S-Lactoylglutathione hydrolase | H2O + (R)-S-lactoylglutathione → glutathione + (R)-lactate | cytosol | - | CAALFM_C209260CA | -
R08677KEGGR08677 | 3 glutathione + Sulfur ⇌ 3 S-sulfanylglutathione | cytosol | - | - | -
glutathione:dehydroascorbate oxidoreductase | 2 glutathione + L-dehydro-ascorbate ⇌ L-ascorbate + glutathione disulfide | cytosol | - | - | -
glutathione:NAD+ oxidoreductase | NADH + glutathione disulfide → NAD(+) + 2 glutathione | cytosol | - | CAALFM_C501520CA | -
S-Formylglutathione hydrolase | H2O + S-formylglutathione ⇌ glutathione + formate | cytosol | - | CAALFM_CR09670CA | -
N-Formylanthranilate amidohydrolase | H2O + N-formylanthranilate ⇌ formate + anthranilate | cytosol | - | CAALFM_C114270WA | -